output_orthofinder_from_HS (PaulineGHG/aucomana): adenine and adenosine salvage III
Organism: an organism or community that the file does not name
4 reactions and 4 genes.

- adenosine + H+ + H2O => inosine + ammonium in the cytosol. adenosine deaminase, encoded by c2015.
- inosine + phosphate <=> hypoxanthine + α-D-ribose-1-phosphate in the cytosol. purine nucleoside phosphorylase, encoded by c5468.
- hypoxanthine + 5-phospho-α-D-ribose 1-diphosphate => IMP + diphosphate in the cytosol. hypoxanthine phosphoribosyltransferase, encoded by (c0154) or (c0384).
- adenosine + phosphate <=> adenine + α-D-ribose-1-phosphate in the cytosol. purine nucleoside phosphorylase, encoded by c5468.